A KEGG organism pathway
Organism: Halomonas sp. FeN2 (Prokaryotes > Bacteria > other Gammaproteobacteria > Halomonas)
The steps and any description are KEGG's general ones. This genome's genes are matched to them by orthology.
Only part of this genome's gene assignments is listed here.

Genes
  secA (KF947_20145): (GenBank) preprotein translocase subunit SecA [K03070; EC 7.4.2.8]
  secB (KF947_11755): preprotein translocase subunit SecB [K03071]
  secE (KF947_12455): preprotein translocase subunit SecE [K03073]
  secF (KF947_14960): preprotein translocase subunit SecF [K03074]
  secG (KF947_13300): preprotein translocase subunit SecG [K03075]
  secY (KF947_12620): preprotein translocase subunit SecY [K03076]
  ffh (KF947_14015): (GenBank) signal recognition particle protein [K03106; EC 3.6.5.4]
  ftsY (KF947_14165): fused signal recognition particle receptor [K03110]
  tatA (KF947_06565): sec-independent protein translocase protein TatA [K03116]
  tatB (KF947_06570): sec-independent protein translocase protein TatB [K03117]
  tatC (KF947_06575): sec-independent protein translocase protein TatC [K03118]
  yajC (KF947_14970): preprotein translocase subunit YajC [K03210]
  yidC (KF947_11575): YidC/Oxa1 family membrane protein insertase [K03217]
  tssM (KF947_07070): type VI secretion system protein ImpL [K11891]
  icmH (KF947_07095): type VI secretion system protein ImpK [K11892]
  tssJ (KF947_07105): type VI secretion system protein VasD [K11906]
  tssH (KF947_07090): type VI secretion system protein VasG [K11907]

Name of this pathway: Bacterial secretion system - Halomonas sp. FeN2
KEGG pathway hafn03070
Class: Environmental Information Processing > Membrane transport

Gram-negative bacteria secrete a wide range of proteins whose functions include biogenesis of organelles, such as pilli and flagella, nutrient acquisition, virulence, and efflux of drugs and other toxins. Six distinct secretion systems have been shown to mediate protein export through the inner and outer membranes of Gram-negative bacteria. These pathways are highly conserved throughout the Gram-negative bacterial species. In Gram-positive bacteria, secreted proteins are commonly translocated across the single membrane by the Sec pathway or the two-arginine (Tat) pathway.
